Pathway: Metabolic pathways - Serratia plymuthica 4Rx13 (part 10 of 10)
KEGG pathway srl01100
Organism: Serratia plymuthica 4Rx13 (Prokaryotes > Bacteria > Enterobacteria > Serratia)
Derived from the reference map by orthology, which does not show that the pathway is active here.

[Further reactions]
* Nicotinamide-beta-riboside <=> Nicotinamide. Nicotinamide-beta-riboside + Orthophosphate <=> Nicotinamide + alpha-D-Ribose 1-phosphate (R02294, EC 2.4.2.1). Catalysed by purine-nucleoside phosphorylase: deoD.
* Nicotinamide-beta-riboside <=> Nicotinamide D-ribonucleotide. Nicotinamide D-ribonucleotide + H2O <=> Nicotinamide-beta-riboside + Orthophosphate (R02323, EC 3.1.3.5). Catalysed by 5'-nucleotidase: nagD; 5'/3'-nucleotidase: surE; 5'-nucleotidase / UDP-sugar diphosphatase: ushA.
* Nicotinamide D-ribonucleotide <=> NAD+. NAD+ + H2O <=> AMP + Nicotinamide D-ribonucleotide (R00103, EC 3.6.1.22, 3.6.1.9). Catalysed by NAD+ diphosphatase: nudC; nucleoside triphosphate diphosphatase: mazG.
* Nicotinamide D-ribonucleotide <=> NAD+. ATP + Nicotinamide D-ribonucleotide <=> Diphosphate + NAD+ (R00137, EC 2.7.7.1, 2.7.7.18). Catalysed by nicotinate-nucleotide adenylyltransferase: nadD; HTH-type transcriptional regulator, transcriptional repressor of NAD biosynthesis genes: nadR.
* Nicotinamide D-ribonucleotide <=> Nicotinate D-ribonucleotide. Nicotinamide D-ribonucleotide + H2O <=> Nicotinate D-ribonucleotide + Ammonia (R02322, EC 3.5.1.42). Catalysed by nicotinamide-nucleotide amidase: SOD_c07070.
* Nicotinamide-beta-riboside <=> Nicotinamide D-ribonucleotide. ATP + Nicotinamide-beta-riboside <=> ADP + Nicotinamide D-ribonucleotide (R02324, EC 2.7.1.22). Catalysed by HTH-type transcriptional regulator, transcriptional repressor of NAD biosynthesis genes: nadR.
* 2,4-Diketo-3-deoxy-L-fuconate <=> (S)-Lactate. 2,4-Diketo-3-deoxy-L-fuconate + H2O <=> (S)-Lactate + Pyruvate (R10691, EC 3.7.1.26). Catalysed by 2,4-didehydro-3-deoxy-L-rhamnonate hydrolase: SOD_c05070.
* Deoxycytidine <=> Deoxyuridine. Deoxycytidine + H2O <=> Deoxyuridine + Ammonia (R02485, EC 3.5.4.5). Catalysed by cytidine deaminase: cdd.
* Deoxyuridine <=> dUMP. ATP + Deoxyuridine <=> ADP + dUMP (R02099, EC 2.7.1.21). Catalysed by thymidine kinase: tdk.
* Deoxyuridine <=> dUMP. dUMP + H2O <=> Deoxyuridine + Orthophosphate (R02102, EC 3.1.3.5, 3.1.3.89). Catalysed by 5'-nucleotidase: nagD; 5'/3'-nucleotidase: surE; 5'-deoxynucleotidase: SOD_c32270; 5'-nucleotidase / UDP-sugar diphosphatase: ushA.
* Deoxyuridine <=> Uracil. Deoxyuridine + Orthophosphate <=> Uracil + 2-Deoxy-D-ribose 1-phosphate (R02484, EC 2.4.2.3, 2.4.2.4, 2.4.2.1). Catalysed by uridine phosphorylase: udp; thymidine phosphorylase: deoA; purine-nucleoside phosphorylase: deoD.
* (R)-Lactaldehyde <=> Methylglyoxal. (R)-Lactaldehyde + NAD+ <=> Methylglyoxal + NADH + H+ (R02527, EC 1.1.1.79). Catalysed by glyoxylate/hydroxypyruvate reductase: ghrA.
* (R)-S-Lactoylglutathione <=> Methylglyoxal. (R)-S-Lactoylglutathione <=> Glutathione + Methylglyoxal (R02530, EC 4.4.1.5). Catalysed by lactoylglutathione lyase: yyaH (SOD_c08520), gloA (SOD_c20160).
* Mannitol <=> D-Mannitol 1-phosphate. Protein N(pi)-phospho-L-histidine + Mannitol <=> Protein histidine + D-Mannitol 1-phosphate (R02704, EC 2.7.1.197). Catalysed by mannitol PTS system EIICBA or EIICB component: mtlA (SOD_c00320).
* beta-D-Fructose 6-phosphate <=> alpha-D-Glucose 6-phosphate. alpha-D-Glucose 6-phosphate <=> beta-D-Fructose 6-phosphate (R02740, EC 5.3.1.9). Catalysed by glucose-6-phosphate isomerase: pgi.
* 2-Deoxy-D-ribose 1-phosphate <=> 2-Deoxy-D-ribose 5-phosphate (R02749, EC 5.4.2.7). Catalysed by phosphopentomutase: deoB.
* 2-Deoxy-D-ribose 5-phosphate <=> D-Glyceraldehyde 3-phosphate. 2-Deoxy-D-ribose 5-phosphate <=> D-Glyceraldehyde 3-phosphate + Acetaldehyde (R01066, EC 4.1.2.4). Catalysed by deoxyribose-phosphate aldolase: deoC1 (SOD_c05310), deoC (SOD_c15030).
* 2-Deoxy-D-ribose 5-phosphate <=> Deoxyribose. 2-Deoxy-D-ribose 5-phosphate + ADP <=> Deoxyribose + ATP (R02750, EC 2.7.1.15). Catalysed by ribokinase: rbsK1, rbsK.
* 3-Oxoacyl-[acyl-carrier protein] <=> (3R)-3-Hydroxyacyl-[acyl-carrier protein]. (3R)-3-Hydroxyacyl-[acyl-carrier protein] + NADP+ <=> 3-Oxoacyl-[acyl-carrier protein] + NADPH + H+ (R02767, EC 1.1.1.100). Catalysed by 3-oxoacyl-[acyl-carrier protein] reductase: fabG1, ucpA, fabG3, fabG4, fabG5, yjgI.
* (3R)-3-Hydroxyacyl-[acyl-carrier protein] <=> trans-2,3-Dehydroacyl-[acyl-carrier protein]. (3R)-3-Hydroxyacyl-[acyl-carrier protein] <=> trans-2,3-Dehydroacyl-[acyl-carrier protein] + H2O (R10208, EC 4.2.1.59). Catalysed by 3-hydroxyacyl-[acyl-carrier protein] dehydratase / trans-2-decenoyl-[acyl-carrier protein] isomerase: fabA; 3-hydroxyacyl-[acyl-carrier-protein] dehydratase: fabZ1, fabZ.
* UDP-N-acetylmuramoyl-L-alanine <=> UDP-N-acetylmuramoyl-L-alanyl-D-glutamate. ATP + UDP-N-acetylmuramoyl-L-alanine + D-Glutamate <=> ADP + Orthophosphate + UDP-N-acetylmuramoyl-L-alanyl-D-glutamate (R02783, EC 6.3.2.9). Catalysed by UDP-N-acetylmuramoylalanine--D-glutamate ligase: murD (SOD_c06250).
* UDP-N-acetylmuramoyl-L-alanyl-gamma-D-glutamyl-L-lysine <=> UDPMurNAc(oyl-L-Ala-D-gamma-Glu-L-Lys-D-Ala-D-Ala). ATP + UDP-N-acetylmuramoyl-L-alanyl-gamma-D-glutamyl-L-lysine + D-Alanyl-D-alanine <=> ADP + Orthophosphate + UDPMurNAc(oyl-L-Ala-D-gamma-Glu-L-Lys-D-Ala-D-Ala) (R04573, EC 6.3.2.10). Catalysed by UDP-N-acetylmuramoyl-tripeptide--D-alanyl-D-alanine ligase: murF.
* UDPMurNAc(oyl-L-Ala-D-gamma-Glu-L-Lys-D-Ala-D-Ala) <=> MurAc(oyl-L-Ala-D-gamma-Glu-L-Lys-D-Ala-D-Ala)-diphospho-undecaprenol. UDPMurNAc(oyl-L-Ala-D-gamma-Glu-L-Lys-D-Ala-D-Ala) + di-trans,poly-cis-Undecaprenyl phosphate <=> UMP + MurAc(oyl-L-Ala-D-gamma-Glu-L-Lys-D-Ala-D-Ala)-diphospho-undecaprenol (R05629, EC 2.7.8.13). Catalysed by phospho-N-acetylmuramoyl-pentapeptide-transferase: mraY.
* MurAc(oyl-L-Ala-D-gamma-Glu-L-Lys-D-Ala-D-Ala)-diphospho-undecaprenol <=> Undecaprenyl-diphospho-N-acetylmuramoyl-(N-acetylglucosamine)-L-alanyl-gamma-D-glutamyl-L-lysyl-D-alanyl-D-alanine. MurAc(oyl-L-Ala-D-gamma-Glu-L-Lys-D-Ala-D-Ala)-diphospho-undecaprenol + UDP-N-acetyl-alpha-D-glucosamine <=> Undecaprenyl-diphospho-N-acetylmuramoyl-(N-acetylglucosamine)-L-alanyl-gamma-D-glutamyl-L-lysyl-D-alanyl-D-alanine + UDP (R05662, EC 2.4.1.227). Catalysed by UDP-N-acetylglucosamine--N-acetylmuramyl-(pentapeptide) pyrophosphoryl-undecaprenol N-acetylglucosamine transferase: murG.
* XTP <=> Xanthosine 5'-phosphate. XTP + H2O <=> Xanthosine 5'-phosphate + Diphosphate (R02720, EC 3.6.1.66). Catalysed by XTP/dITP diphosphohydrolase: SOD_c39840.
* Pantetheine <=> Pantetheine 4'-phosphate. ATP + Pantetheine <=> ADP + Pantetheine 4'-phosphate (R02971, EC 2.7.1.33). Catalysed by type I pantothenate kinase: coaA.
* UDP-N-acetylmuramoyl-L-alanine <=> UDP-N-acetylmuramate. ATP + UDP-N-acetylmuramate + L-Alanine <=> ADP + Orthophosphate + UDP-N-acetylmuramoyl-L-alanine (R03193, EC 6.3.2.8). Catalysed by UDP-N-acetylmuramate--alanine ligase: murC (SOD_c06280).
* O-Acetyl-L-homoserine <=> L-Cystathionine. O-Acetyl-L-homoserine + L-Cysteine <=> L-Cystathionine + Acetate (R03217, EC 2.5.1.48). Catalysed by cystathionine gamma-synthase: metB.
* 3-Hydroxyphenylacetate <=> 3,4-Dihydroxyphenylacetate. 3-Hydroxyphenylacetate + Oxygen + NADH + H+ <=> 3,4-Dihydroxyphenylacetate + NAD+ + H2O (R03299, EC 1.14.14.9). Catalysed by 4-hydroxyphenylacetate 3-monooxygenase: hpaB; flavin reductase (NADH): hpaC.
* 2-Carboxy-2,5-dihydro-5-oxofuran-2-acetate <=> 3-Carboxy-cis,cis-muconate (R03307, EC 5.5.1.2). Catalysed by 3-carboxy-cis,cis-muconate cycloisomerase: pcaB (SOD_c23530).
* 3-Carboxy-cis,cis-muconate <=> 3,4-Dihydroxybenzoate. 3,4-Dihydroxybenzoate + Oxygen <=> 3-Carboxy-cis,cis-muconate (R01631, EC 1.13.11.3). Catalysed by protocatechuate 3,4-dioxygenase, alpha subunit: pcaG (SOD_c23500); protocatechuate 3,4-dioxygenase, beta subunit: pcaH (SOD_c23490).
* Pseudouridine <=> Pseudouridine 5'-phosphate. ATP + Pseudouridine <=> ADP + Pseudouridine 5'-phosphate (R03315, EC 2.7.1.83). Catalysed by pseudouridine kinase: psuK (SOD_c18070).
* (R)-3-(4-Hydroxyphenyl)lactate <=> 3-(4-Hydroxyphenyl)pyruvate. (R)-3-(4-Hydroxyphenyl)lactate + NAD+ <=> 3-(4-Hydroxyphenyl)pyruvate + NADH + H+ (R03337, EC 1.1.1.237). Catalysed by hydroxycarboxylate dehydrogenase B: ybiC.
* (R)-3-(4-Hydroxyphenyl)lactate <=> 3-(4-Hydroxyphenyl)pyruvate. (R)-3-(4-Hydroxyphenyl)lactate + NADP+ <=> 3-(4-Hydroxyphenyl)pyruvate + NADPH + H+ (R03339, EC 1.1.1.237). Catalysed by hydroxycarboxylate dehydrogenase B: ybiC.
* 2-Carboxy-2,5-dihydro-5-oxofuran-2-acetate <=> 2-Oxo-2,3-dihydrofuran-5-acetate. 2-Carboxy-2,5-dihydro-5-oxofuran-2-acetate <=> 2-Oxo-2,3-dihydrofuran-5-acetate + CO2 (R03470, EC 4.1.1.44). Catalysed by 4-carboxymuconolactone decarboxylase: SOD_c13520, pcaC (SOD_c23520), SOD_c31060, SOD_c36670, SOD_c40380, SOD_c45080.
* 2',3'-Cyclic AMP <=> 3'-AMP. 2',3'-Cyclic AMP + H2O <=> 3'-AMP (R03537, EC 3.1.4.16). Catalysed by 2',3'-cyclic-nucleotide 2'-phosphodiesterase / 3'-nucleotidase: cpdB (SOD_c03270), yfkN (SOD_c11410).
* 3'-AMP <=> Adenosine. 3'-AMP + H2O <=> Adenosine + Orthophosphate (R01562, EC 3.1.3.6). Catalysed by 2',3'-cyclic-nucleotide 2'-phosphodiesterase / 3'-nucleotidase: cpdB, yfkN; 5'/3'-nucleotidase: surE.
* 2',3'-Cyclic UMP <=> 3'-UMP. 2',3'-Cyclic UMP + H2O <=> 3'-UMP (R03538, EC 3.1.4.16). Catalysed by 2',3'-cyclic-nucleotide 2'-phosphodiesterase / 3'-nucleotidase: cpdB, yfkN.
* 3'-UMP <=> Uridine. 3'-UMP + H2O <=> Uridine + Orthophosphate (R01877, EC 3.1.3.6). Catalysed by 2',3'-cyclic-nucleotide 2'-phosphodiesterase / 3'-nucleotidase: cpdB, yfkN; 5'/3'-nucleotidase: surE.
* Carbamate <=> Carbamoyl phosphate. ATP + Carbamate <=> ADP + Carbamoyl phosphate (R01395, EC 6.3.5.5). Catalysed by carbamoyl-phosphate synthase large subunit: carB; carbamoyl-phosphate synthase small subunit: carA.
* L-Selenocysteine <=> L-Alanine + Hydrogen selenide. L-Selenocysteine + Reduced acceptor <=> Hydrogen selenide + L-Alanine + Acceptor (R03599, EC 4.4.1.16). Catalysed by cysteine desulfurase / selenocysteine lyase: sufS (SOD_c19970), csd1 (SOD_c23410), csd (SOD_c35020).
* Hydrogen selenide <=> Selenophosphoric acid. ATP + Hydrogen selenide + H2O <=> AMP + Selenophosphoric acid + Orthophosphate (R03595, EC 2.7.9.3). Catalysed by selenide, water dikinase: selD (SOD_c25610).
* Selenophosphoric acid <=> L-Selenocysteinyl-tRNA(Sec). L-Seryl-tRNA(Sec) + Selenophosphoric acid <=> L-Selenocysteinyl-tRNA(Sec) + Orthophosphate (R08219, EC 2.9.1.1). Catalysed by L-seryl-tRNA(Ser) seleniumtransferase: selA (SOD_c00500), SOD_c41830.
* Linoleate <=> Phosphatidylcholine. Phosphatidylcholine + H2O <=> 1-Acyl-sn-glycero-3-phosphocholine + Linoleate (R07064, EC 3.1.1.4). Catalysed by phospholipase A1/A2: pldA.
* Glutaminyl-tRNA <=> L-Glutamine. ATP + L-Glutamine + tRNA(Gln) <=> AMP + Diphosphate + Glutaminyl-tRNA (R03652, EC 6.1.1.18). Catalysed by glutaminyl-tRNA synthetase: glnS (SOD_c11000).
* 2-Dehydro-3-deoxy-L-fuconate <=> L-Fuconate. L-Fuconate <=> 2-Dehydro-3-deoxy-L-fuconate + H2O (R03688, EC 4.2.1.68). Catalysed by L-fuconate dehydratase: SOD_c05080.
* Phylloquinone <=> Phylloquinol. Phylloquinone + NADH + H+ <=> Phylloquinol + NAD+ (R03816, EC 1.6.5.2). Catalysed by NAD(P)H dehydrogenase (quinone): SOD_c23080; NAD(P)H dehydrogenase (quinone): SOD_c10450, wrbA; NAD(P)H dehydrogenase (quinone): qorB.
* Glutaminyl-tRNA <=> L-Glutamyl-tRNA(Gln). Glutaminyl-tRNA + L-Glutamate + Orthophosphate + ADP <=> L-Glutamyl-tRNA(Gln) + L-Glutamine + ATP + H2O (R03905, EC 6.3.5.7). Catalysed by aspartyl-tRNA(Asn)/glutamyl-tRNA(Gln) amidotransferase subunit A: gatA (SOD_c38620).
* 2',3'-Cyclic CMP <=> 3'-CMP. 2',3'-Cyclic CMP + H2O <=> 3'-CMP (R03929, EC 3.1.4.16). Catalysed by 2',3'-cyclic-nucleotide 2'-phosphodiesterase / 3'-nucleotidase: cpdB, yfkN.
* 3'-CMP <=> Cytidine. 3'-CMP + H2O <=> Cytidine + Orthophosphate (R02370, EC 3.1.3.6). Catalysed by 2',3'-cyclic-nucleotide 2'-phosphodiesterase / 3'-nucleotidase: cpdB, yfkN; 5'/3'-nucleotidase: surE.
* 3-Hydroxyisovaleryl-CoA <=> 3-Methylcrotonyl-CoA. 3-Hydroxyisovaleryl-CoA <=> 3-Methylcrotonyl-CoA + H2O (R04137, EC 4.2.1.17). Catalysed by enoyl-CoA hydratase: paaF; 3-hydroxyacyl-CoA dehydrogenase / enoyl-CoA hydratase / 3-hydroxybutyryl-CoA epimerase: fadJ; 3-hydroxyacyl-CoA dehydrogenase / enoyl-CoA hydratase / 3-hydroxybutyryl-CoA epimerase / enoyl-CoA isomerase: fadB.
* 2-Aminoethylphosphonate <=> Phosphonoacetaldehyde. 2-Aminoethylphosphonate + Pyruvate <=> Phosphonoacetaldehyde + L-Alanine (R04152, EC 2.6.1.37). Catalysed by 2-aminoethylphosphonate-pyruvate transaminase: phnW1 (SOD_c30120).
* Globoside <=> alpha-D-Galactosyl-(1->4)-beta-D-galactosyl-(1->4)-beta-D-glucosyl-(1<->1)-ceramide. alpha-D-Galactosyl-(1->4)-beta-D-galactosyl-(1->4)-beta-D-glucosyl-(1<->1)-ceramide + N-Acetyl-D-galactosamine <=> Globoside + H2O (R04184, EC 3.2.1.52). Catalysed by hexosaminidase: nahA, chb.
* alpha-D-Galactosyl-(1->4)-beta-D-galactosyl-(1->4)-beta-D-glucosyl-(1<->1)-ceramide <=> Lactosylceramide. alpha-D-Galactosyl-(1->4)-beta-D-galactosyl-(1->4)-beta-D-glucosyl-(1<->1)-ceramide + H2O <=> D-Galactose + Lactosylceramide (R03618, EC 3.2.1.22). Catalysed by alpha-galactosidase: melA.
* (2S,3S)-3-Hydroxy-2-methylbutanoyl-CoA <=> 2-Methylacetoacetyl-CoA. (2S,3S)-3-Hydroxy-2-methylbutanoyl-CoA + NAD+ <=> 2-Methylacetoacetyl-CoA + NADH + H+ (R04203, EC 1.1.1.35). Catalysed by 3-hydroxyacyl-CoA dehydrogenase / enoyl-CoA hydratase / 3-hydroxybutyryl-CoA epimerase: fadJ; 3-hydroxyacyl-CoA dehydrogenase / enoyl-CoA hydratase / 3-hydroxybutyryl-CoA epimerase / enoyl-CoA isomerase: fadB.
* (2S,3S)-3-Hydroxy-2-methylbutanoyl-CoA <=> 2-Methylbut-2-enoyl-CoA. (2S,3S)-3-Hydroxy-2-methylbutanoyl-CoA <=> 2-Methylbut-2-enoyl-CoA + H2O (R04204, EC 4.2.1.17). Catalysed by enoyl-CoA hydratase: paaF; 3-hydroxyacyl-CoA dehydrogenase / enoyl-CoA hydratase / 3-hydroxybutyryl-CoA epimerase: fadJ; 3-hydroxyacyl-CoA dehydrogenase / enoyl-CoA hydratase / 3-hydroxybutyryl-CoA epimerase / enoyl-CoA isomerase: fadB.
* O-1-Alk-1-enyl-2-acyl-sn-glycero-3-phosphoethanolamine <=> 1-Alkenyl-2-acylglycerol. O-1-Alk-1-enyl-2-acyl-sn-glycero-3-phosphoethanolamine + H2O <=> 1-Alkenyl-2-acylglycerol + Ethanolamine phosphate (R07381, EC 3.1.4.3). Catalysed by phospholipase C: plcN.
* N-Acetyl-D-galactosaminyl-(N-acetylneuraminyl)-D-galactosyl-D-glucosylceramide <=> GM3. N-Acetyl-D-galactosaminyl-(N-acetylneuraminyl)-D-galactosyl-D-glucosylceramide + H2O <=> GM3 + N-Acetyl-D-galactosamine (R04586, EC 3.2.1.52). Catalysed by hexosaminidase: nahA, chb.
* Phenylpropanoate <=> cis-3-(Carboxy-ethyl)-3,5-cyclo-hexadiene-1,2-diol. Phenylpropanoate + Oxygen + NADH + H+ <=> cis-3-(Carboxy-ethyl)-3,5-cyclo-hexadiene-1,2-diol + NAD+ (R06782, EC 1.14.12.19). Catalysed by 3-phenylpropionate/trans-cinnamate dioxygenase ferredoxin reductase component: thcD.
* 5-Hydroxykynurenamine <=> 5-Hydroxykynurenine. 5-Hydroxykynurenamine + CO2 <=> 5-Hydroxykynurenine (R04909, EC 4.1.1.28). Catalysed by aromatic-L-amino-acid/L-tryptophan decarboxylase: ddc.
* Se-Methyl-L-selenocysteine <=> Methaneselenol. Se-Methyl-L-selenocysteine + H2O <=> Pyruvate + Ammonia + Methaneselenol (R09366, EC 4.4.1.1). Catalysed by cystathionine gamma-lyase: metC1.
* L-Selenocysteine <=> L-Selenocystathionine. O-Phosphorylhomoserine + L-Selenocysteine <=> L-Selenocystathionine + Orthophosphate (R04944, EC 2.5.1.48). Catalysed by cystathionine gamma-synthase: metB.
* L-Selenocystathionine <=> Selenohomocysteine. L-Selenocystathionine + H2O <=> Selenohomocysteine + Ammonia + Pyruvate (R04941, EC 4.4.1.13). Catalysed by cysteine-S-conjugate beta-lyase: metC; cysteine-S-conjugate beta-lyase: malY, patB.
* Selenohomocysteine <=> L-Selenomethionine. Selenohomocysteine + 5-Methyltetrahydropteroyltri-L-glutamate <=> L-Selenomethionine + Tetrahydropteroyltri-L-glutamate (R09365, EC 2.1.1.13, 2.1.1.14). Catalysed by 5-methyltetrahydrofolate--homocysteine methyltransferase: metH; 5-methyltetrahydropteroyltriglutamate--homocysteine methyltransferase: metE1, metE.
* L-Selenomethionine <=> Methaneselenol. L-Selenomethionine + H2O <=> Methaneselenol + Ammonia + 2-Oxobutanoate (R04770, EC 4.4.1.1, 4.4.1.11). Catalysed by cystathionine gamma-lyase: metC1; methionine-gamma-lyase: mdeA.
* L-Selenomethionine <=> Selenomethionyl-tRNA(Met). ATP + L-Selenomethionine + tRNA(Met) <=> AMP + Diphosphate + Selenomethionyl-tRNA(Met) (R04773, EC 6.1.1.10). Catalysed by methionyl-tRNA synthetase: metG (SOD_c14420).
* L-Selenocysteine <=> L-Selenocystathionine. O-Succinyl-L-homoserine + L-Selenocysteine <=> L-Selenocystathionine + Succinate (R04946, EC 2.5.1.48). Catalysed by cystathionine gamma-synthase: metB.
* GA2 <=> Lactosylceramide. GA2 + H2O <=> Lactosylceramide + N-Acetyl-D-galactosamine (R03492, EC 3.2.1.52). Catalysed by hexosaminidase: nahA, chb.
* 2',3'-Cyclic GMP <=> Guanosine 3'-phosphate. 2',3'-Cyclic GMP + H2O <=> Guanosine 3'-phosphate (R05135, EC 3.1.4.16). Catalysed by 2',3'-cyclic-nucleotide 2'-phosphodiesterase / 3'-nucleotidase: cpdB, yfkN.
* Guanosine 3'-phosphate <=> Guanosine. Guanosine 3'-phosphate + H2O <=> Guanosine + Orthophosphate (R02148, EC 3.1.3.6). Catalysed by 2',3'-cyclic-nucleotide 2'-phosphodiesterase / 3'-nucleotidase: cpdB, yfkN; 5'/3'-nucleotidase: surE.
* trans-3-Chloroallyl aldehyde <=> trans-3-Chloro-2-propene-1-ol. trans-3-Chloro-2-propene-1-ol + NAD+ <=> trans-3-Chloroallyl aldehyde + NADH + H+ (R05233, EC 1.1.1.1). Catalysed by S-(hydroxymethyl)glutathione dehydrogenase / alcohol dehydrogenase: frmA; acetaldehyde dehydrogenase / alcohol dehydrogenase: adhE; alcohol dehydrogenase, propanol-preferring: adhA.
* cis-3-Chloroallyl aldehyde <=> cis-3-Chloro-2-propene-1-ol. cis-3-Chloro-2-propene-1-ol + NAD+ <=> cis-3-Chloroallyl aldehyde + NADH + H+ (R05234, EC 1.1.1.1). Catalysed by S-(hydroxymethyl)glutathione dehydrogenase / alcohol dehydrogenase: frmA; acetaldehyde dehydrogenase / alcohol dehydrogenase: adhE; alcohol dehydrogenase, propanol-preferring: adhA.
* cis-2-Chloro-4-carboxymethylenebut-2-en-1,4-olide <=> 2-Chloromaleylacetate. cis-2-Chloro-4-carboxymethylenebut-2-en-1,4-olide + H2O <=> 2-Chloromaleylacetate (R05511, EC 3.1.1.45). Catalysed by carboxymethylenebutenolidase: SOD_c01950.
* D-Galactarate <=> 5-Dehydro-4-deoxy-D-glucarate. D-Galactarate <=> 5-Dehydro-4-deoxy-D-glucarate + H2O (R05608, EC 4.2.1.42). Catalysed by galactarate dehydratase: garD (SOD_c06570).
* Reduced riboflavin <=> Riboflavin. Reduced riboflavin + NADP+ <=> Riboflavin + NADPH + H+ (R05707, EC 1.5.1.41). Catalysed by NAD(P)H-flavin reductase: fre.
* D-Sorbitol <=> Sorbitol 6-phosphate. Protein N(pi)-phospho-L-histidine + D-Sorbitol <=> Protein histidine + Sorbitol 6-phosphate (R05820, EC 2.7.1.198). Catalysed by glucitol/sorbitol PTS system EIIA component: srlB (SOD_c34930); glucitol/sorbitol PTS system EIIB component: srlE (SOD_c34920); glucitol/sorbitol PTS system EIIC component: srlA (SOD_c34910).
* Sorbitol 6-phosphate <=> D-Fructose 6-phosphate. Sorbitol 6-phosphate + NAD+ <=> D-Fructose 6-phosphate + NADH + H+ (R07133, EC 1.1.1.140). Catalysed by sorbitol-6-phosphate 2-dehydrogenase: srlD (SOD_c34940).
* L-Allothreonine <=> Glycine. L-Allothreonine <=> Glycine + Acetaldehyde (R06171, EC 4.1.2.48). Catalysed by threonine aldolase: ltaE.
* (6Z,9Z,12Z)-Octadecatrienoic acid <=> Linoleate. Linoleate + 2 Reduced ferredoxin + Oxygen + 2 H+ <=> (6Z,9Z,12Z)-Octadecatrienoic acid + 2 Oxidized ferredoxin + 2 H2O (R07063, EC 1.14.19.46). Catalysed by sn-1 linoleoyl-lipid 6-desaturase: des1 (SOD_c26990), des (SOD_c27000).
* 1-(1-Alkenyl)-sn-glycero-3-phosphoethanolamine <=> O-1-Alk-1-enyl-2-acyl-sn-glycero-3-phosphoethanolamine. O-1-Alk-1-enyl-2-acyl-sn-glycero-3-phosphoethanolamine + H2O <=> 1-(1-Alkenyl)-sn-glycero-3-phosphoethanolamine + Carboxylate (R07379, EC 3.1.1.4). Catalysed by phospholipase A1/A2: pldA.
* (R)-Lipoate <=> Lipoyl-AMP. ATP + (R)-Lipoate <=> Diphosphate + Lipoyl-AMP (R07770, EC 6.3.1.20). Catalysed by lipoate---protein ligase: lplA.
* 4-Fluoromuconolactone <=> 2-Maleylacetate. 4-Fluoromuconolactone + H2O <=> 2-Maleylacetate + Hydrofluoric acid (R08121, EC 3.1.1.45). Catalysed by carboxymethylenebutenolidase: SOD_c01950.
* Ethanol <=> Acetaldehyde. Ethanol + Ubiquinone <=> Acetaldehyde + Ubiquinol (R09479, EC 1.1.5.5). Catalysed by alcohol dehydrogenase (quinone), cytochrome c subunit: SOD_c19520.
* FADH2 <=> FAD. FADH2 + NAD+ <=> FAD + NADH + H+ (R09748, EC 1.5.1.36). Catalysed by flavin reductase (NADH): hpaC.
* Reduced riboflavin <=> Riboflavin. Reduced riboflavin + NAD+ <=> Riboflavin + NADH + H+ (R09750, EC 1.5.1.36, 1.5.1.41). Catalysed by flavin reductase (NADH): hpaC; NAD(P)H-flavin reductase: fre.
* 1D-chiro-Inositol <=> 1-Keto-D-chiro-inositol. 1D-chiro-Inositol + NAD+ <=> 1-Keto-D-chiro-inositol + NADH + H+ (R09951, EC 1.1.1.369). Catalysed by myo-inositol 2-dehydrogenase / D-chiro-inositol 1-dehydrogenase: yisS, yrbE, iolG.
* 1-Keto-D-chiro-inositol <=> 2,4,6/3,5-Pentahydroxycyclohexanone (R09952, EC 5.3.99.11). Catalysed by 2-keto-myo-inositol isomerase: SOD_c44630.
* Linamarin <=> Acetone cyanohydrin. Linamarin + H2O <=> Acetone cyanohydrin + beta-D-Glucose (R10040, EC 3.2.1.21). Catalysed by beta-glucosidase: bglX.
* Biotin sulfoxide <=> Biotin. Biotin sulfoxide + NADPH + H+ <=> Biotin + NADP+ + H2O (R10127, EC 1.-.-.-). Catalysed by biotin/methionine sulfoxide reductase: SOD_c37970.
* 2-Dehydro-3-deoxy-L-fuconate <=> 2,4-Diketo-3-deoxy-L-fuconate. 2-Dehydro-3-deoxy-L-fuconate + NAD+ <=> 2,4-Diketo-3-deoxy-L-fuconate + NADH + H+ (R10690, EC 1.1.1.434). Catalysed by 2-dehydro-3-deoxy-L-fuconate 4-dehydrogenase: SOD_c05060.
* Propane-1,2-diol <=> Hydroxyacetone. Propane-1,2-diol + NAD+ <=> Hydroxyacetone + NADH + H+ (R10717, EC 1.1.1.6). Catalysed by glycerol dehydrogenase: dhaD.
* 2-Aminoethylphosphonate <=> (2-Amino-1-hydroxyethyl)phosphonate. 2-Aminoethylphosphonate + 2-Oxoglutarate + Oxygen <=> (2-Amino-1-hydroxyethyl)phosphonate + Succinate + CO2 (R10724, EC 1.14.11.46). Catalysed by 2-aminoethylphosphonate dioxygenase: SOD_c30110.
* L-Allothreonine <=> L-2-Amino-3-oxobutanoic acid. L-Allothreonine + NADP+ <=> L-2-Amino-3-oxobutanoic acid + NADPH + H+ (R10851, EC 1.1.1.381). Catalysed by 3-hydroxy acid dehydrogenase / malonic semialdehyde reductase: ydfG1.
* (S)-2-Aminobutanoate <=> 2-Oxobutanoate. (S)-2-Aminobutanoate + 2-Oxoglutarate <=> 2-Oxobutanoate + L-Glutamate (R10991, EC 2.6.1.42). Catalysed by branched-chain amino acid aminotransferase: ilvE.
* (S)-2-Aminobutanoate <=> gamma-L-Glutamyl-L-2-aminobutyrate. ATP + L-Glutamate + (S)-2-Aminobutanoate <=> ADP + Orthophosphate + gamma-L-Glutamyl-L-2-aminobutyrate (R10993, EC 6.3.2.2). Catalysed by glutamate---cysteine ligase: gshA.
* gamma-L-Glutamyl-L-2-aminobutyrate <=> Ophthalmate. ATP + gamma-L-Glutamyl-L-2-aminobutyrate + Glycine <=> ADP + Orthophosphate + Ophthalmate (R10994, EC 6.3.2.3). Catalysed by glutathione synthase: gshB.
* (R)-Lipoate <=> Enzyme N6-(lipoyl)lysine. ATP + (R)-Lipoate + [Lipoyl-carrier protein]-L-lysine <=> Protein N6-(lipoyl)lysine + AMP + Diphosphate (R11143, EC 6.3.1.20). Catalysed by lipoate---protein ligase: lplA.
* Isomaltose <=> D-Glucose. Isomaltose + H2O <=> alpha-D-Glucose + D-Glucose (R01718, EC 3.2.1.10). Catalysed by oligo-1,6-glucosidase: malL.
* Oxamate <=> Oxalate. Oxamate + H2O <=> Oxalate + Ammonia (R11617, EC 3.5.1.126). Catalysed by oxamate amidohydrolase: ywrD (SOD_c07840).
* H. pylori KDO2-lipid IVA <=> Stearoyl-KDO2-lipid IVA. Octadecanoyl-[acyl-carrier protein] + H. pylori KDO2-lipid IVA <=> Stearoyl-KDO2-lipid IVA + Acyl-carrier protein (R12193, EC 2.3.1.-). Catalysed by Kdo2-lipid IVA lauroyltransferase/acyltransferase: htrB.
* Acyl-[acyl-carrier protein] <=> Acyl phosphate. Acyl-[acyl-carrier protein] + Orthophosphate <=> Acyl phosphate + Acyl-carrier protein (R12240, EC 2.3.1.274). Catalysed by phosphate acyltransferase: plsX (SOD_c17300).
* (R)-Lipoate <=> Lipoylprotein. ATP + (R)-Lipoate + Glycine cleavage system H <=> Lipoylprotein + AMP + Diphosphate (R12433, EC 6.3.1.20). Catalysed by lipoate---protein ligase: lplA.
* Dihydrolipoate <=> Dihydrolipoyl-AMP. ATP + Dihydrolipoate <=> Dihydrolipoyl-AMP + Diphosphate (R12434). Catalysed by lipoate---protein ligase: lplA.
* Daidzin <=> Daidzein. Daidzin + H2O <=> Daidzein + beta-D-Glucose (R13051, EC 3.2.1.21). Catalysed by beta-glucosidase: bglX.
* beta-L-Fucopyranose <=> L-Fucono-1,5-lactone. beta-L-Fucopyranose + NADP+ <=> L-Fucono-1,5-lactone + NADPH + H+ (R13105, EC 1.1.1.435). Catalysed by L-fucose dehydrogenase: fabG2 (SOD_c05100).
* Acyl-[acyl-carrier protein] + Malonyl-[acyl-carrier protein] <=> 3-Oxoacyl-[acyl-carrier protein] + CO2 + Acyl-carrier protein (R02768, EC 2.3.1.179, 2.3.1.41). Catalysed by 3-oxoacyl-[acyl-carrier-protein] synthase I: fabF1, fabB; 3-oxoacyl-[acyl-carrier-protein] synthase II: fabF2, fabF4, fabF.

[Other genes on the map]
* atpB (SOD_c47140): ATP synthase subunit a [K02108]
* atpF (SOD_c47160): ATP synthase subunit b [K02109]
* atpE (SOD_c47150): ATP synthase subunit c [K02110]
* atpA (SOD_c47180): ATP synthase subunit alpha [K02111; EC 7.1.2.2, 7.2.2.1]
* atpD (SOD_c47200): ATP synthase subunit beta [K02112; EC 7.1.2.2, 7.2.2.1]
* atpH (SOD_c47170): ATP synthase subunit delta [K02113]
* atpC (SOD_c47210): ATP synthase epsilon chain [K02114]
* atpG (SOD_c47190): ATP synthase gamma chain [K02115]
* cyoC (SOD_c09270): cytochrome o ubiquinol oxidase subunit 3 [K02299]
* cyoD (SOD_c09260): cytochrome o ubiquinol oxidase protein CyoD [K02300]
* nagB (SOD_c10980): glucosamine-6-phosphate deaminase NagB [K02564; EC 3.5.99.6]
* rfaC (SOD_c46380): lipopolysaccharide heptosyltransferase 1 [K02841; EC 2.4.99.23]
* rfaF (SOD_c46370): ADp-heptose--LpS heptosyltransferase 2 [K02843; EC 2.4.99.24]
* SOD_c46450: hypothetical protein [K02844; EC 2.4.1.-]
* rfaL (SOD_c46400): O-antigen ligase RfaL [K02847; EC 2.4.99.26]
* rfaQ (SOD_c46440): lipopolysaccharide core heptosyltransferase RfaQ [K02849; EC 2.4.99.25]
* torY (SOD_c31460): cytochrome c-type protein TorY [K03532]
* ftsI1 (SOD_c06210): peptidoglycan synthase FtsI [K03587; EC 3.4.16.4]
* ftsI (SOD_c21810): peptidoglycan synthase FtsI [K03587; EC 3.4.16.4]
* mtgA (SOD_c41480): monofunctional biosynthetic peptidoglycan transglycosylase MtgA [K03814; EC 2.4.99.28]
* ndh (SOD_c17560): NADH dehydrogenase Ndh [K03885; EC 1.6.5.9]
* SOD_c34440: NADH dehydrogenase-like protein [K03885; EC 1.6.5.9]
* mrcB (SOD_c39340): penicillin-binding protein 1B [K05365; EC 2.4.99.28, 3.4.16.4]
* mrcA (SOD_c44100): penicillin-binding protein 1A [K05366; EC 2.4.99.28, 3.4.16.4]
* pbpC (SOD_c35490): penicillin-binding protein 1C [K05367; EC 2.4.99.28]
* mrdA1 (SOD_c10670): penicillin-binding protein 2 [K05515; EC 3.4.16.4]
* mrdA (SOD_c21800): penicillin-binding protein 2 [K05515; EC 3.4.16.4]
* dacA (SOD_c10640): D-alanyl-D-alanine carboxypeptidase DacA [K07258; EC 3.4.16.4]
* dacC (SOD_c14990): D-alanyl-D-alanine carboxypeptidase DacC [K07258; EC 3.4.16.4]
* dacD (SOD_c24910): D-alanyl-D-alanine carboxypeptidase DacD [K07258; EC 3.4.16.4]
* dacB (SOD_c03530): D-alanyl-D-alanine carboxypeptidase DacB [K07259; EC 3.4.16.4, 3.4.21.-]
* yhbT (SOD_c03850): YhbT [K24843]

[Modules complete in this genome]
* Valine/isoleucine biosynthesis, pyruvate => valine / 2-oxobutanoate => isoleucine (M00019)
* Serine biosynthesis, glycerate-3P => serine (M00020)
* Cysteine biosynthesis, serine => cysteine (M00021)
* Shikimate pathway, phosphoenolpyruvate + erythrose-4P => chorismate (M00022)
* Tryptophan biosynthesis, chorismate => tryptophan (M00023)
* Phenylalanine biosynthesis, chorismate => phenylpyruvate => phenylalanine (M00024)
* Tyrosine biosynthesis, chorismate => HPP => tyrosine (M00025)
* Riboflavin biosynthesis, plants and bacteria, GTP => riboflavin/FMN/FAD (M00125)
* Tetrahydrofolate biosynthesis, GTP => THF (M00126)
* Fumarate reductase, prokaryotes (M00150)
* C10-C20 isoprenoid biosynthesis, bacteria (M00364)
* Histidine biosynthesis, PRPP => histidine (M00026)
* Ornithine biosynthesis, glutamate => ornithine (M00028)
* Methionine degradation (M00035)
* Thiamine biosynthesis, prokaryotes, AIR (+ DXP/tyrosine) => TMP/TPP (M00127)
* De novo purine biosynthesis, PRPP + glutamine => IMP (M00048)
* Adenine ribonucleotide biosynthesis, IMP => ADP,ATP (M00049)
* Guanine ribonucleotide biosynthesis, IMP => GDP,GTP (M00050)
* De novo pyrimidine biosynthesis, glutamine (+ PRPP) => UMP (M00051)
* Pyrimidine ribonucleotide biosynthesis, UMP => UDP/UTP,CDP/CTP (M00052)
* Polyamine biosynthesis, arginine => ornithine => putrescine (M00134)
* Deoxyribonucleotide biosynthesis, ADP/GDP/CDP/UDP => dATP/dGTP/dCTP/dUTP (M00053)
* Methionine salvage pathway (M00034)
* beta-Oxidation, acyl-CoA synthesis (M00086)
* Polyamine biosynthesis, arginine => agmatine => putrescine => spermidine (M00133)
* GABA biosynthesis, prokaryotes, putrescine => GABA (M00136)
* KDO2-lipid A biosynthesis, Raetz pathway, LpxL-LpxM type (M00060)
* Glucuronate degradation, glucuronate => pyruvate + glyceraldehyde-3P (M00061)
* CMP-KDO biosynthesis, ribulose-5P => CMP-KDO (M00063)
* ADP-LDmanHep biosynthesis, sedoheptulose-7P => ADP-LDmanHep (M00064)
* Cysteine biosynthesis, homocysteine + serine => cysteine (M00338)
* Histidine degradation, histidine => N-formiminoglutamate => glutamate (M00045)
* NADH:quinone oxidoreductase, prokaryotes (M00144)
* Succinate dehydrogenase, prokaryotes (M00149)
* Citrate cycle, first carbon oxidation, oxaloacetate => 2-oxoglutarate (M00010)
* Citrate cycle, second carbon oxidation, 2-oxoglutarate => oxaloacetate (M00011)
* Glyoxylate cycle (M00012)
* Glycolysis, core module involving three-carbon compounds (M00002)
* Gluconeogenesis, oxaloacetate => fructose-6P (M00003)
* Pentose phosphate pathway (Pentose phosphate cycle) (M00004)
* PRPP biosynthesis, ribose-5P => PRPP (M00005)
* Pentose phosphate pathway, oxidative phase, glucose-6P => ribulose-5P (M00006)
* Glycolysis (Embden-Meyerhof pathway), glucose => pyruvate (M00001)
* NAD biosynthesis, aspartate => quinolinate => NAD (M00115)
* Menaquinone biosynthesis, chorismate (+ polyprenyl-PP) => menaquinol (M00116)
* Ubiquinone biosynthesis, prokaryotes, chorismate (+ polyprenyl-PP) => ubiquinol (M00117)
* Glutathione biosynthesis, glutamate => glutathione (M00118)
* Pantothenate biosynthesis, valine/L-aspartate => pantothenate (M00119)
* Pentose phosphate pathway, non-oxidative phase, fructose-6P => ribose-5P (M00007)
* Entner-Doudoroff pathway, glucose-6P => glyceraldehyde-3P + pyruvate (M00008)
* Citrate cycle (TCA cycle, Krebs cycle) (M00009)
* Proline biosynthesis, glutamate => proline (M00015)
* Lysine biosynthesis, succinyl-DAP pathway, aspartate => lysine (M00016)
* Methionine biosynthesis, aspartate => homoserine => methionine (M00017)
* Threonine biosynthesis, aspartate => homoserine => threonine (M00018)
* Coenzyme A biosynthesis, pantothenate => CoA (M00120)
* Heme biosynthesis, plants and bacteria, glutamate => heme (M00121)
* Biotin biosynthesis, pimeloyl-ACP/CoA => biotin (M00123)
* Pyridoxal phosphate biosynthesis, erythrose-4P => pyridoxal-P (M00124)
* C5 isoprenoid biosynthesis, non-mevalonate pathway (M00096)
* Assimilatory sulfate reduction, sulfate => H2S (M00176)
* UDP-Glc biosynthesis, Glc => UDP-Glc (M00549)
* Betaine biosynthesis, choline => betaine (M00555)
* Glycine cleavage system (M00621)
* Galactose degradation, Leloir pathway, galactose => alpha-D-glucose-1P (M00632)
* Und-P-alpha-L-Ara4N biosynthesis, UDP-Glc => UDP-L-Ara4FN => Und-P-alpha-L-Ara4N (M00761)
* Cytochrome o ubiquinol oxidase (M00417)
* Assimilatory nitrate reduction, nitrate => ammonia (M00531)
* UDP-Gal biosynthesis, Gal => UDP-Gal (M00554)
* Dissimilatory nitrate reduction, nitrate => ammonia (M00530)
* Nicotinate degradation, nicotinate => fumarate (M00622)
* Isoleucine biosynthesis, threonine => 2-oxobutanoate => isoleucine (M00570)
* F-type ATPase, prokaryotes and chloroplasts (M00157)
* Phosphate acetyltransferase-acetate kinase pathway, acetyl-CoA => acetate (M00579)
* Leucine biosynthesis, 2-oxoisovalerate => 2-oxoisocaproate (M00432)
* Fatty acid biosynthesis, initiation (M00082)
* Fatty acid biosynthesis, elongation (M00083)
* CAM (Crassulacean acid metabolism), dark (M00168)
* Pyruvate oxidation, pyruvate => acetyl-CoA (M00307)
* beta-Oxidation (M00087)
* Phosphatidylethanolamine (PE) biosynthesis, PA => PS => PE (M00093)
* Arginine biosynthesis, ornithine => arginine (M00844)
* Siroheme biosynthesis, glutamyl-tRNA => siroheme (M00846)
* Glycogen degradation, glycogen => glucose-6P (M00855)
* Pyrrolnitrin biosynthesis, tryptophan => pyrrolnitrin (M00790)
* dTDP-L-Rha biosynthesis, Glc-1P => dTDP-L-Rha (M00793)
* Glycogen biosynthesis, glucose-1P => glycogen/starch (M00854)
* Arginine succinyltransferase pathway, arginine => glutamate (M00879)
* Lipoic acid biosynthesis, plants and bacteria, octanoyl-ACP => dihydrolipoyl-E2/H (M00881)
* Molybdenum cofactor biosynthesis, GTP => molybdenum cofactor (M00880)
* Pyrimidine deoxyribonucleotide biosynthesis, UDP => dTTP (M00938)
* Pyrimidine degradation, uracil => 3-hydroxypropanoate (M00939)
* Hydroxyproline degradation, trans-4-hydroxy-L-proline => 2-oxoglutarate (M00948)
* Proline degradation, proline => glutamate (M00970)
* Guanine ribonucleotide degradation, GMP => Urate (M00959)
* UDP-GlcNAc biosynthesis, prokaryotes, Fru-6P => UDP-GlcNAc (M00909)
* Adenine ribonucleotide degradation, AMP => Urate (M00958)
* Aerobactin biosynthesis, lysine => aerobactin (M00918)
* Thiamine salvage pathway, HMP/HET => TMP (M00899)
* Ubiquinone biosynthesis, O2-independent, prokaryotes, chorismate (+ polyprenyl-PP) => ubiquinol (M00989)
* UDP-MurNAc biosynthesis, Fru-6P => UDP-MurNAc (M00995)
* PreQ1 biosynthesis, GTP => 7-Aminomethyl-7-deazaguanine (M00988)
* UDP-GlcA/GalA biosynthesis, UDP-Glc => UDP-GlcA => UDP-GalA (M00999)
* UDP-ManNAcA biosynthesis, UDP-GlcNAc => UDP-ManNAcA (M01014)
* dTDP-D-Fuc4NAc biosynthesis, Glc-1P => dTDP-D-Fuc4NAc (M01025)
* GDP-Man biosynthesis, Fru-6P => GDP-Man (M01000)

[Related pathways]
* Glycolysis / Gluconeogenesis; Citrate cycle (TCA cycle); Pentose phosphate pathway; Pentose and glucuronate interconversions; Fructose and mannose metabolism; Galactose metabolism; Ascorbate and aldarate metabolism; Fatty acid biosynthesis; Fatty acid degradation; Ubiquinone and other terpenoid-quinone biosynthesis; Oxidative phosphorylation; Arginine biosynthesis; Purine metabolism; Pyrimidine metabolism; Alanine, aspartate and glutamate metabolism; Glycine, serine and threonine metabolism; Monobactam biosynthesis; Cysteine and methionine metabolism; Valine, leucine and isoleucine degradation; Valine, leucine and isoleucine biosynthesis; Lysine biosynthesis; Lysine degradation; Arginine and proline metabolism; Carbapenem biosynthesis; Histidine metabolism; Tyrosine metabolism; Phenylalanine metabolism; Chlorocyclohexane and chlorobenzene degradation; Benzoate degradation; Fluorobenzoate degradation; Tryptophan metabolism; Phenylalanine, tyrosine and tryptophan biosynthesis; Novobiocin biosynthesis; Staurosporine biosynthesis; beta-Alanine metabolism; Taurine and hypotaurine metabolism; Phosphonate and phosphinate metabolism; Selenocompound metabolism; Cyanoamino acid metabolism; D-Amino acid metabolism; Glutathione metabolism; Starch and sucrose metabolism; Other glycan degradation; Amino sugar and nucleotide sugar metabolism; Streptomycin biosynthesis; Polyketide sugar unit biosynthesis; Acarbose and validamycin biosynthesis; Lipopolysaccharide biosynthesis; O-Antigen nucleotide sugar biosynthesis; O-Antigen repeat unit biosynthesis; Exopolysaccharide biosynthesis; Peptidoglycan biosynthesis; Teichoic acid biosynthesis; Glycerolipid metabolism; Inositol phosphate metabolism; Glycerophospholipid metabolism; Ether lipid metabolism; Linoleic acid metabolism; alpha-Linolenic acid metabolism; Sphingolipid metabolism; Pyruvate metabolism; Toluene degradation; Chloroalkane and chloroalkene degradation; Naphthalene degradation; Aminobenzoate degradation; Glyoxylate and dicarboxylate metabolism; Nitrotoluene degradation; Propanoate metabolism; Styrene degradation; Butanoate metabolism; C5-Branched dibasic acid metabolism; One carbon pool by folate; Methane metabolism; Carbon fixation by Calvin cycle; Other carbon fixation pathways; Thiamine metabolism; Riboflavin metabolism; Vitamin B6 metabolism; Nicotinate and nicotinamide metabolism; Pantothenate and CoA biosynthesis; Biotin metabolism; Lipoic acid metabolism; Folate biosynthesis; Atrazine degradation; Porphyrin metabolism; Terpenoid backbone biosynthesis; Limonene degradation; Pinene, camphor and geraniol degradation; Nitrogen metabolism; Sulfur metabolism; Caprolactam degradation; Degradation of flavonoids; Biosynthesis of various other secondary metabolites; Biosynthesis of various antibiotics; Biosynthesis of various plant secondary metabolites; Biosynthesis of unsaturated fatty acids; Biosynthesis of siderophore group nonribosomal peptides
